Glyoxylate Metabolism in an organism or community that the file does not name
Subsystem of SRR9274711.asm1 (Gibbons-Lab/2021_microbiome_course_data), a genome-scale metabolic model of an organism or community that the file does not name. It holds 4 reactions and 3 genes.
The model file names no subsystems; reactions are grouped by the subsystem or pathway that their identifiers have in BiGG, VMH, KEGG or MetaCyc, so a group may be only a fragment of its pathway.

1. Dehydroglycine Hydratase (DHGLYH)
   Dehydroglycine + H2O + H+ -> Glyoxylate + Ammonium  (cytosol)
   Genes: none (spontaneous)

2. Glycolate dehydrogenase (NAD) (GLYCLTDx), EC 1.1.1.26, 1.1.1.29, 1.1.1.79
   Glyoxylate + H+ + NADH -> Glycolate + NAD+  (cytosol)
   Genes: k141_60_139 or k141_8_92

3. Glycolate dehydrogenase (NADP) (GLYCLTDy), EC 1.1.1.79
   Glyoxylate + H+ + NADPH -> Glycolate + NADP+  (cytosol)
   Genes: k141_8_92

4. Glycerate kinase (GLYCK), EC 2.7.1.31
   ATP + (R)-Glycerate -> 3-Phospho-D-glycerate + ADP + H+  (cytosol)
   Genes: k141_40_90

Genes: k141_40_90, k141_60_139, k141_8_92